UDP-N-acetyl-D-glucosamine biosynthesis II in [Clostridium] innocuum
Subsystem of Clostridium_innocuum_HFG2 (aitorres2/Analysis-of-Metabolic-Interactions-in-a-Synthetic-Consortium-Including-Butyrogenic-Gut-Microbes), a genome-scale metabolic model of [Clostridium] innocuum. It holds 12 reactions and 4 genes.

- D-Glucose + ATP -> H+ + ADP + D-glucose-6-phosphate in the cytosol. ATP:D-glucose 6-phosphotransferase (EC 2.7.1.1, 2.7.1.2), no gene assigned.
- D-glucose-6-phosphate <-> D-fructose-6-phosphate in the cytosol. D-glucose-6-phosphate aldose-ketose-isomerase (EC 5.3.1.9), encoded by contig_4_163804_162539.
- L-Glutamine + D-fructose-6-phosphate <-> L-Glutamate + D-Glucosamine phosphate in the cytosol. L-glutamine:D-fructose-6-phosphate isomerase (deaminating) (EC 2.6.1.16, 5.3.1.19), encoded by contig_20_2502_4316.
- L-Glutamine + 6-O-phosphonato-beta-D-fructofuranose <-> L-Glutamate + D-Glucosamine phosphate in the cytosol. L-glutamine:D-fructose-6-phosphate isomerase (deaminating) (EC 2.6.1.16, 5.3.1.19), encoded by contig_20_2502_4316.
- Acetyl-CoA + D-Glucosamine phosphate -> H+ + CoA + N-Acetyl-D-glucosamine 6-phosphate in the cytosol. Acetyl-CoA:D-glucosamine-6-phosphate N-acetyltransferase (EC 2.3.1.4), no gene assigned.
- N-Acetyl-D-glucosamine 6-phosphate <-> N-Acetyl-D-glucosamine1-phosphate in the cytosol. N-Acetyl-D-glucosamine 1-phosphate 1,6-phosphomutase (EC 5.4.2.3, 2.7.5.2), encoded by contig_46_182143_180818.
- UTP + N-Acetyl-D-glucosamine1-phosphate <-> PPi + UDP-N-acetylglucosamine in the cytosol. UTP:N-acetyl-alpha-D-glucosamine-1-phosphate uridylyltransferase (EC 2.7.7.23), encoded by contig_56_190951_192300.
- beta-D-Glucose 6-phosphate <-> D-fructose-6-phosphate in the cytosol. beta-D-Glucose 6-phosphate ketol-isomerase (EC 5.3.1.9), encoded by contig_4_163804_162539.
- D-glucose-6-phosphate <-> beta-D-Glucose 6-phosphate in the cytosol. alpha-D-Glucose 6-phosphate ketol-isomerase (EC 5.3.1.9), encoded by contig_4_163804_162539.
- beta-D-Glucose + ATP -> H+ + ADP + beta-D-Glucose 6-phosphate in the cytosol. ATP:beta-D-glucose 6-phosphotransferase (EC 2.7.1.1, 2.7.1.2), no gene assigned.
- ATP + ALPHA-D-GLUCOSE -> H+ + ADP + 6-O-phosphonato-alpha-D-glucopyranose in the cytosol. ATP:alpha-D-glucose 6-phosphotransferase (EC 2.7.1.1, 2.7.1.2), no gene assigned.
- 6-O-phosphonato-alpha-D-glucopyranose <-> 6-O-phosphonato-beta-D-fructofuranose in the cytosol. alpha-D-Glucose 6-phosphate ketol-isomerase (EC 5.3.1.9), encoded by contig_4_163804_162539.